AGORA2 Escherichia coli DEC10D, a genome-scale metabolic model of Escherichia coli DEC10D: subsystems with one or two reactions

Toluene degradation
1. (3S)-3-Hydroxyacyl-CoA:NAD+ oxidoreductase (3HACOAOR)
   (Hydroxymethylphenyl)succinyl-CoA + Nicotinamide adenine dinucleotide <-> Benzoylsuccinyl-CoA + proton + Nicotinamide adenine dinucleotide - reduced  (cytosol)
   Genes: BE96_RS15695 or BE96_RS01015
2. 4-Carboxymethyl-4-methylbut-2-en-1,4-olide methylmutase (CMMBMM)
   4-Methylmuconolactone <-> 3-Methylmuconolactone  (cytosol)
   Genes: WP_001295318.1

Carbon fixation pathways in prokaryotes
1. 3-Hydroxypropionyl-CoA hydro-lyase (3HPCOAHL)
   3-hydroxypropanoyl-CoA(4-) <-> Water + acryloyl-CoA(4-)  (cytosol)
   Genes: (BE96_RS01015 or BE96_RS15695) or (WP_001069467.1 or BE96_RS12255)

Glycine, serine and threonine metabolism
1. 2-Aminobut-2-enoate aminohydrolase (spontaneous) (ABAH)
   2-Aminobut-2-enoate + Water <-> 2-Oxobutanoate + Ammonium  (cytosol)
   Genes: WP_001128238.1 or BE96_RS12905

Heparan sulfate degradation
1. 4IV-alpha-N-acetyl-D-glucosaminyltransferase (ANAGAT)
   beta-D-Glucuronyl-1,3-D-galactosylproteoglycan + UDP-N-acetyl-alpha-D-glucosamine(2-) <-> alpha-N-Acetyl-D-glucosaminyl-(1->4)-beta-D-glucuronosyl-(1->3)- beta-D-galactosyl-(1->3)-beta-D-galactosyl-(1->4)-beta-D- xylos... <Preview truncated at 128 characters> + proton + UDP  (cytosol)
   Genes: WP_000016559.1
2. B-galactosidase (Lactulose) (GALASE_LACTL)
   Water + Lactulose -> D-Fructose + D-Galactose  (cytosol)
   Genes: 868183.3.371_12.peg

Atrazine degradation
1. biuret amidohydrolase (BUAMDH)
   Biuret + Water <-> Allophanate + Ammonium  (cytosol)
   Genes: BE96_RS24730 or WP_000114986.1
2. Biuret amidohydrolase (BURTADH)
   Biuret + Water + proton <-> Carbon dioxide + Ammonium + Urea  (cytosol)
   Genes: BE96_RS24730 or WP_000114986.1

Transport, extracellular
1. Benzamide diffusion extracellular to periplasm (BZAMtex)
   Benzamide [extracellular space] <-> Benzamide [periplasm]

C5-branched dibasic acid metabolism
1. (3S)-citryl-CoA oxaloacetate-lyase (acetyl-CoA-forming) (CCOAOAAL)
   (3S)-Citryl-CoA <-> Acetyl-CoA + proton + Oxaloacetate  (cytosol)
   Genes: BE96_RS07420 or WP_000478703.1

Oxidative phosphorylation
1. Cytochrome c peroxidase (CCP), EC 1.11.1.5
   2 Ferrocytochrome C + Hydrogen peroxide + 2 proton -> 2 Ferricytochrome c + 2 Water  (cytosol)
   Genes: WP_000784821.1
2. Inorganic Diphosphatase (PPA), EC 3.6.1.1
   Water + Diphosphate -> proton + 2 hydrogenphosphate  (cytosol)
   Genes: BE96_RS26360 or WP_000055075.1

Steroid metabolism
1. 3alpha,7alpha,24-trihydroxy-5beta-cholestanoyl-CoA oxidoreductase (NAD) (CE5166OR)
   25(S)-trihydroxycoprostanoyl-CoA + Nicotinamide adenine dinucleotide <-> 3a,7a-Dihydroxy-5b-24-oxocholestanoyl-CoA + proton + Nicotinamide adenine dinucleotide - reduced  (cytosol)
   Genes: BE96_RS15695 or BE96_RS01015
2. 11-Deoxycorticosterone ketol-isomerase (DOCTNKI)
   11-deoxycorticosterone <-> 20-Hydroxy-3-oxopregn-4-en-21-al  (cytosol)
   Genes: WP_000724147.1 or BE96_RS18335

Biosynthesis of siderophore group nonribosomal peptides
1. isochorismatase (ICHORT), EC 3.3.2.1
   Water + Isochorismate -> 2,3-Dihydro-2,3-dihydroxybenzoate + Pyruvate  (cytosol)
   Genes: BE96_RS03445
2. 2,3-dihydro-2,3-dihydroxybenzoate dehydrogenase (DHBD), EC 1.3.1.28
   2,3-Dihydro-2,3-dihydroxybenzoate + Nicotinamide adenine dinucleotide <-> 2,3-Dihydroxybenzoate + proton + Nicotinamide adenine dinucleotide - reduced  (cytosol)
   Genes: BE96_RS03450

Nicotine degradation
1. 2,3-Dimethylmalate pyruvate-lyase (DMMPL)
   2,3-Dimethylmalate <-> Propionate + Pyruvate  (cytosol)
   Genes: WP_000639996.1

Primary amine metabolism
1. NADH:trimethylamine-N-oxide oxidoreductase, irreversible (FTMAORi)
   Flavin adenine dinucleotide oxidized + Water + trimethylamine -> Flavin adenine dinucleotide reduced + proton + Trimethylamine N-oxide  (cytosol)
   Genes: BE96_RS12435 or BE96_RS06940
2. NADH:trimethylamine-N-oxide oxidorductase, irreversible (NTMAORi)
   2 proton + Nicotinamide adenine dinucleotide - reduced + Trimethylamine N-oxide -> Water + Nicotinamide adenine dinucleotide + trimethylamine  (cytosol)
   Genes: BE96_RS12435 or BE96_RS06940

Diterpenoid biosynthesis
1. (Gibberellin-9),2-oxoglutarate:oxygen oxidoreductase (3beta-hydroxylating) (G92OGLUOR)
   2-Oxoglutarate + Gibberellin A9 + O2 <-> Carbon dioxide + Gibberellin A4 + Succinate  (cytosol)
   Genes: WP_000004042.1
2. (Gibberellin-20),2-oxoglutarate:oxygen oxidoreductase (3beta-hydroxylating) (GOGOR)
   2-Oxoglutarate + Gibberellin 20 + O2 -> Carbon dioxide + Gibberellin 1 + Succinate  (cytosol)
   Genes: WP_000004042.1

tRNA Charging
1. glutamyl-tRNA reductase (GLUTRR), EC 1.2.1.70
   L-Glutamyl-tRNA(Glu) + proton + Nicotinamide adenine dinucleotide phosphate - reduced -> L-Glutamate 1-semialdehyde + Nicotinamide adenine dinucleotide phosphate + tRNA (Glu)  (cytosol)
   Genes: BE96_RS08275 or WP_000173200.1
2. Glutamyl-tRNA synthetase (GLUTRS), EC 6.1.1.17
   ATP + L-glutamate + tRNA (Glu) -> AMP + L-Glutamyl-tRNA(Glu) + Diphosphate  (cytosol)
   Genes: BE96_RS16230

Glycosphingolipid metabolism
1. Beta-Galactosidase (HMR_0819), EC 3.2.1.23
   gibberellin A1(1-) + Water -> GA2 + D-Galactose  (cytosol)
   Genes: BE96_RS01965 or WP_000177914.1

Arachidonic acid metabolism
1. Glutathione Peroxidase (HMR_0960), EC 1.11.1.9
   5(S)-HPETE(1-) + 2 Reduced glutathione -> 5(S)-HETE + Oxidized glutathione + Water  (cytosol)
   Genes: BE96_RS11320 or WP_001154187.1

Histone phosphorylation
1. [Protein]-L-serine epimerase (LSERE)
   Protein serine <-> [Protein]-D-serine  (cytosol)
   Genes: BE96_RS23840 or WP_000201827.1
2. ATP:protein-L-histidine N(pi)-phosphotransferase (PHPT)
   ATP + Protein histidine -> ADP + proton + Protein N-pros-phosphohistidine  (cytosol)
   Genes: WP_000095707.1 or BE96_RS20315 or BE96_RS15475

Limonene and pinene degradation
1. cis-2-Methyl-5-isopropylhexa-2,5-dienal dehydrogenase (MIPHDDH)
   cis-2-Methyl-5-isopropylhexa-2,5-dienal + Water + Nicotinamide adenine dinucleotide <-> cis-2-Methyl-5-isopropylhexa-2,5-dienoic acid + 2 proton + Nicotinamide adenine dinucleotide - reduced  (cytosol)
   Genes: WP_001289165.1 or BE96_RS24040 or WP_000799956.1
2. trans-2-Methyl-5-isopropylhexa-2,5-dienal dehydrogenase (TMIPHDH)
   Water + Nicotinamide adenine dinucleotide + trans-2-Methyl-5-isopropylhexa-2,5-dienal <-> 2 proton + Nicotinamide adenine dinucleotide - reduced + trans-2-Methyl-5-isopropylhexa-2,5-dienoic acid  (cytosol)
   Genes: WP_001289165.1 or BE96_RS24040 or WP_000799956.1

Naphthalene degradation
1. Spore photoproduct lyase (EC 4.1.99.-) (NP2MSUCCS)
   2-Methylnaphthalene + Fumarate -> Naphthyl-2-methyl-succinic acid  (cytosol)
   Genes: WP_001076997.1

D-Arginine and D-ornithine metabolism
1. Ornithine racemase (ORNR)
   Ornithine <-> D-ornithinium(1+)  (cytosol)
   Genes: BE96_RS01015 or BE96_RS15695

Oxalate metabolism
1. Oxalate carboxy-lyase (OXACL)
   proton + oxalate(2-) <-> Carbon dioxide + Formate  (cytosol)
   Genes: WP_000176278.1

Cyanoamino acid metabolism
1. (Z)-phenylacetaldehyde-oxime hydro-lyase (PACALDOHL)
   (Z)-Phenylacetaldehyde oxime <-> Benzyl cyanide + Water  (cytosol)
   Genes: WP_001147329.1 or WP_000197840.1 or BE96_RS08170 or BE96_RS25105

CoA catabolism
1. (R)-Pantetheine Amidohydrolase (PNTEH), EC 3.5.1.92
   Water + pantetheine -> cysteaminium + (R)-Pantothenate  (cytosol)
   Genes: WP_000368506.1 or BE96_RS11505
2. ATP:Pantothenate 4-Phosphotransferase (r0679), EC 2.7.1.33
   N-[(R)-pantothenoyl]-L-cysteinate + ATP <-> N-((R)-4-Phosphopantothenoyl)-L-cysteine + ADP + proton  (cytosol)
   Genes: BE96_RS21405

Carbon fixation in photosynthetic organisms
1. Sedoheptulose 1,7-bisphosphate 1-phosphohydrolase (S17BPH)
   Water + Sedoheptulose 1,7-bisphosphate -> hydrogenphosphate + Sedoheptulose 7-phosphate  (cytosol)
   Genes: BE96_RS13540

Isoquinoline alkaloid biosynthesis
1. S-Adenosyl-L-methionine:unsaturated-phospholipid methyltransferase (SALMMT)
   S-Adenosyl-L-methionine + Phospholipid olefinic fatty acid <-> S-Adenosyl-L-homocysteine + proton + Phospholipid methylene fatty acid  (cytosol)
   Genes: BE96_RS00960
2. tetrahydropalmatine:oxygen oxidoreductase (THPOR)
   proton + 2 O2 + Tetrahydropalmatine -> 2 Hydrogen peroxide + Palmatine  (cytosol)
   Genes: WP_001295352.1

Selenoamino acid metabolism
1. Selenophosphate Synthase (SELNPS), EC 2.7.9.3
   ATP + Water + Selenide -> AMP + hydrogenphosphate + Selenophosphate  (cytosol)
   Genes: BE96_RS11605 or (WP_001297658.1 or WP_000362869.1)

Bile acid synthesis
1. Alcohol Dehydrogenase Bile Acid Biosynthesis (r0739)
   Nicotinamide adenine dinucleotide + 5beta-cholestane-3alpha,7alpha,26-triol <-> proton + Nicotinamide adenine dinucleotide - reduced + 3alpha,7alpha-dihydroxy-5beta-cholestan-26-al  (cytosol)
   Genes: WP_000737339.1 or BE96_RS09840 or BE96_RS22160 or WP_001345756.1 or BE96_RS26550 or BE96_RS08435 or BE96_RS01880